Cardiolipin Biosynthesis CL(10:0/i-13:0/17:0/i-21:0) (PW182410)

Organism: Homo sapiens
Category: Metabolic

Summary
Cardiolipin (CL) is an important component of the inner mitochondrial membrane where it constitutes about 20% of the total lipid composition. It is essential for the optimal function of numerous enzymes that are involved in mitochondrial energy metabolism (Wikipedia). Cardiolipin biosynthesis occurs mainly in the mitochondria, but there also exists an alternative synthesis route for CDP-diacylglycerol that takes place in the endoplasmic reticulum. This second route may supplement this pathway. All membrane-localized enzymes are coloured dark green in the image. First, dihydroxyacetone phosphate (or glycerone phosphate) from glycolysis is used by the cytosolic enzyme glycerol-3-phosphate dehydrogenase [NAD(+)] to synthesize sn-glycerol 3-phosphate. Second, the mitochondrial outer membrane enzyme glycerol-3-phosphate acyltransferase esterifies an acyl-group to the sn-1 position of sn-glycerol 3-phosphate to form 1-acyl-sn-glycerol 3-phosphate (lysophosphatidic acid or LPA). Third, the enzyme 1-acyl-sn-glycerol-3-phosphate acyltransferase converts LPA into phosphatidic acid (PA or 1,2-diacyl-sn-glycerol 3-phosphate) by esterifying an acyl-group to the sn-2 position of the glycerol backbone. PA is then transferred to the inner mitochondrial membrane to continue cardiolipin synthesis. Fourth, magnesium-dependent phosphatidate cytidylyltransferase catalyzes the conversion of PA into CDP-diacylglycerol. Fifth, CDP-diacylglycerol--glycerol-3-phosphate 3-phosphatidyltransferase synthesizes phosphatidylglycerophosphate (PGP). Sixth, phosphatidylglycerophosphatase and protein-tyrosine phosphatase dephosphorylates PGP to form phosphatidylglycerol (PG). Last, cardiolipin synthase catalyzes the synthesis of cardiolipin by transferring a phosphatidyl group from a second CDP-diacylglycerol to PG. It requires a divalent metal cation cofactor.

References
PMID 16678169, PMID 21173190, PMID 22409430, PMID 16460752